A KEGG organism pathway
Organism: Campylobacter jejuni subsp. jejuni 00-2538 (Prokaryotes > Bacteria > Campylobacterota > Campylobacter)
The steps and any description are KEGG's general ones. This genome's genes are matched to them by orthology.

[Reactions]
* L-Glutamate <=> Ammonia + 2-Oxoglutarate. L-Glutamate + NADP+ + H2O <=> 2-Oxoglutarate + Ammonia + NADPH + H+ (R00248, EC 1.4.1.13). Catalysed by glutamate synthase (NADPH) large chain: N565_00007; glutamate synthase (NADPH) small chain: N565_00009.
* L-Glutamine + 2-Oxoglutarate => L-Glutamate. 2 L-Glutamate + NADP+ <=> L-Glutamine + 2-Oxoglutarate + NADPH + H+ (R00114, EC 1.4.1.13). Catalysed by glutamate synthase (NADPH) large chain: N565_00007; glutamate synthase (NADPH) small chain: N565_00009.
* L-Glutamate => L-Glutamine. ATP + L-Glutamate + Ammonia <=> ADP + Orthophosphate + L-Glutamine (R00253, EC 6.3.1.2). Catalysed by glutamine synthetase: N565_00728.
* L-Glutamine => Ammonia + L-Glutamate. L-Glutamine + H2O <=> L-Glutamate + Ammonia (R00256, EC 3.5.1.2, 6.3.5.5). Catalysed by carbamoyl-phosphate synthase large subunit: carB (N565_00259); carbamoyl-phosphate synthase small subunit: N565_01524; phosphoribosylformylglycinamidine synthase subunit PurQ / glutaminase: N565_00549.
* L-Glutamine => Carbamoyl phosphate. 2 ATP + L-Glutamine + HCO3- + H2O <=> 2 ADP + Orthophosphate + L-Glutamate + Carbamoyl phosphate (R00575, EC 6.3.5.5). Catalysed by carbamoyl-phosphate synthase large subunit: carB; carbamoyl-phosphate synthase small subunit: N565_01524.
* L-Glutamine => D-Glucosamine 6-phosphate. L-Glutamine + D-Fructose 6-phosphate <=> L-Glutamate + D-Glucosamine 6-phosphate (R00768, EC 2.6.1.16). Catalysed by glutamine---fructose-6-phosphate transaminase (isomerizing): N565_01402.
* L-Glutamine => 5-Phosphoribosylamine. 5-Phosphoribosylamine + Diphosphate + L-Glutamate <=> L-Glutamine + 5-Phospho-alpha-D-ribose 1-diphosphate + H2O (R01072, EC 2.4.2.14). Catalysed by amidophosphoribosyltransferase: N565_00183.
* (S)-1-Pyrroline-5-carboxylate <=> L-Glutamate. (S)-1-Pyrroline-5-carboxylate + NAD+ + 2 H2O <=> L-Glutamate + NADH + H+ (R00707, EC 1.2.1.88). Catalysed by RHH-type transcriptional regulator, proline utilization regulon repressor / proline dehydrogenase / delta 1-pyrroline-5-carboxylate dehydrogenase: N565_01533.
* (S)-1-Pyrroline-5-carboxylate <=> L-Glutamate. (S)-1-Pyrroline-5-carboxylate + NADP+ + 2 H2O <=> L-Glutamate + NADPH + H+ (R00708, EC 1.2.1.88). Catalysed by RHH-type transcriptional regulator, proline utilization regulon repressor / proline dehydrogenase / delta 1-pyrroline-5-carboxylate dehydrogenase: N565_01533.
* L-Aspartate <=> Oxaloacetate. L-Aspartate + 2-Oxoglutarate <=> Oxaloacetate + L-Glutamate (R00355, EC 2.6.1.1). Catalysed by aspartate aminotransferase: N565_00785.
* L-Asparagine => L-Aspartate. L-Asparagine + H2O <=> L-Aspartate + Ammonia (R00485, EC 3.5.1.1). Catalysed by L-asparaginase: N565_00028.
* L-Aspartate => Fumarate. L-Aspartate <=> Fumarate + Ammonia (R00490, EC 4.3.1.1). Catalysed by aspartate ammonia-lyase: aspA (N565_00079).
* L-Aspartate <=> D-Aspartate (R00491, EC 5.1.1.13). Catalysed by aspartate racemase: N565_00077.
* L-Aspartate => N6-(1,2-Dicarboxyethyl)-AMP. GTP + IMP + L-Aspartate <=> GDP + Orthophosphate + N6-(1,2-Dicarboxyethyl)-AMP (R01135, EC 6.3.4.4). Catalysed by adenylosuccinate synthase: N565_01528.
* N6-(1,2-Dicarboxyethyl)-AMP => Fumarate. N6-(1,2-Dicarboxyethyl)-AMP <=> Fumarate + AMP (R01083, EC 4.3.2.2). Catalysed by adenylosuccinate lyase: N565_00022.
* L-Aspartate => N-Carbamoyl-L-aspartate. Carbamoyl phosphate + L-Aspartate <=> Orthophosphate + N-Carbamoyl-L-aspartate (R01397, EC 2.1.3.2). Catalysed by aspartate carbamoyltransferase catalytic subunit: N565_01109.
* L-Aspartate => N-(L-Arginino)succinate. ATP + L-Citrulline + L-Aspartate <=> AMP + Diphosphate + N-(L-Arginino)succinate (R01954, EC 6.3.4.5). Catalysed by argininosuccinate synthase: N565_00697.
* N-(L-Arginino)succinate => Fumarate. N-(L-Arginino)succinate <=> Fumarate + L-Arginine (R01086, EC 4.3.2.1). Catalysed by argininosuccinate lyase: N565_00941.

This pathway is Alanine, aspartate and glutamate metabolism - Campylobacter jejuni subsp. jejuni 00-2538.
KEGG pathway cjeu00250
Class: Metabolism > Amino acid metabolism
